Phosphatidylethanolamine Biosynthesis PE(18:0/22:6(4Z,7Z,10Z,13E,15E,19Z)-OH(17)) (SMP0127263, PW128882)

Organism: Homo sapiens
Category: Metabolite Pathway / Metabolic

Summary
Phosphatidylethanolamines (PE) are a class of phospholipids that incorporate a phosphoric acid headgroup into a diacylglycerol backbone. They are the second most abundant phospholipid in eukaryotic cell membranes, and contrary to phosphatidylcholine, it is concentrated with phosphatidylserine in the cell membrane's inner leaflet. In Homo sapiens, there exist two phosphatidylethanolamine biosynthesis pathways. In the visualization, all enzymes that are dark green in colour are membrane-localized. The first pathway synthesizes phosphatidylethanolamine from ethanolamine via the Kennedy pathway. First, the cytosol-localized enzyme choline/ethanolamine kinase catalyzes the conversion of choline into phosphocholine. Second, choline-phosphate cytidylyltransferase, localized to the endoplasmic reticulum membrane, catalyzes the conversion of phosphocholine to CDP-choline. Last, choline/ethanolaminephosphotransferase catalyzes phosphatidylcholine biosynthesis from CDP-choline. It requires either magnesium or manganese ions as cofactors. Phosphatidylethanolamine is also synthesized from phosphatidylserine at the mitochondrial inner membrane by phosphatidylserine decarboxylase. Phosphatidylserine, itself, is synthesized using a base-exchange reaction with phosphatidylcholine. This reaction is catalyzed by phosphatidylserine synthase which is located in the endoplasmic reticulum membrane.

Proteins
Choline/ethanolamine kinase (CHKB, Q9Y259); Ethanolamine-phosphate cytidylyltransferase (PCYT2, Q99447); PhosphatidylSerine SYnthase; Choline/EthanolaminePhosphoTransferase

Genes in the diagram
CHKA, PTDSS1, PISD, CEPT1

Metabolites
Adenosine diphosphate; Adenosine triphosphate; Carbon dioxide; CDP-ethanolamine; Choline; Cytidine monophosphate; Cytidine triphosphate; Ethanolamine; Hydrogen Ion; L-Serine; O-Phosphoethanolamine; Phosphatidylcholine; Pyrophosphate

Reactions among these elements
1. Ethanolamine + Adenosine triphosphate => O-Phosphoethanolamine + Adenosine diphosphate + Hydrogen Ion; enzyme: Choline/ethanolamine kinase (CHKA)
2. Cytidine triphosphate + O-Phosphoethanolamine => Pyrophosphate + CDP-ethanolamine; enzyme: Ethanolamine-phosphate cytidylyltransferase (PCYT2)

References
PMID 22791820, PMID 10893425, PMID 19915674, PMID 1618328, PMID 16554811, PMID 15489334, PMID 9083101, PMID 14702039